Generated by homology with MetaCyc database (JunGeng/Microbiota-D3): phosphinothricin tripeptide biosynthesis
Organism: Roseburia inulinivorans DSM 16841
5 reactions and 5 genes.

1. N-acetylphophinothricin tripeptide acetyl hydrolase (RXN-10840)
   N-acetylphosphinothricin tripeptide + H2O => acetate + bialaphos  (system)
   Genes: WP_007886104.1
   Evidence: PMID 15574905

2. demethyl-phosphinothricin N-acetyltransferase (RXN-10837), EC 2.3.1.183
   acetyl-CoA + demethyl-L-phosphinothricin => CoA + N-acetyldemethyl-L-phosphinothricin + H+  (system)
   Genes: LK408_RS05745 [WP_007890190.1]
   Evidence: PMID 19516340

3. 2-phosphinomethylmalate synthase (RXN-10829), EC 2.3.3.18
   3-(hydroxyphosphinoyl)pyruvate + acetyl-CoA + H2O => CoA + 2-(phosphonoylmethyl)malate + H+  (system)
   Genes: LK408_RS17825 [WP_044928634.1]

4. phosphoenolpyruvate phosphomutase;phosphoenolpyruvate mutase (PHOSPHOENOLPYRUVATE-MUTASE-RXN), EC 5.4.2.9
   phosphoenolpyruvate + H+ <=> 3-phosphonopyruvate  (system)
   Genes: aepX [WP_021922420.1]

5. phosphonopyruvate decarboxylase;3-phosphonopyruvate decarboxylase (4.1.1.82-RXN), EC 4.1.1.82
   3-phosphonopyruvate + H+ => CO2 + phosphonoacetaldehyde  (system)
   Genes: aepY [WP_021922421.1]

Genes: aepY, WP_007886104.1, LK408_RS05745, LK408_RS17825, aepX